SRR9221915.asm1 (Gibbons-Lab/2021_microbiome_course_data): Murein Recycling
Organism: an organism or community that the file does not name
20 reactions and 13 genes.
The model file names no subsystems; reactions are grouped by the subsystem or pathway that their identifiers have in BiGG, VMH, KEGG or MetaCyc, so a group may be only a fragment of its pathway.

reaction | equation | compartment | EC | gene rule | PMID
ALAALAD: D-alanine-D-alanine dipeptidase | D-Alanyl-D-alanine + H2O -> 2 D-Alanine | cytosol | 3.4.13.22 | k141_17_47 | -
LALGP: L-alanyl-gamma-L-glutamate peptidase | L-alanine-L-glutamate + H2O -> L-Alanine + L-Glutamate | cytosol | 3.4.13.18 | k141_54_530 | -
MDDEP2pp: Murein D,D-endopeptidase (murein3px4p) (periplasm) | H2O + Two disacharide linked murein units, tripeptide crosslinked tetrapeptide (A2pm->D-ala) (middle of chain) -> Two linked disacharide tetrapeptide and tripeptide murein units (uncrosslinked, middle of chain) | periplasm | - | k141_17_12 or k141_39_65 | -
MLTGY2pp: Murein lytic transglycosylase (murein4p3p) (periplasm) | Two linked disacharide tetrapeptide and tripeptide murein units (uncrosslinked, middle of chain) -> N-Acetyl-D-glucosamine(anhydrous)N-Acetylmuramyl-tripeptide + N-Acetyl-D-glucosamine(anhydrous)N-Acetylmuramyl-tetrapeptide | periplasm | - | k141_50_60 | -
AGM3PApp: N-Acetyl-D-glucosamine(anhydrous)N-Acetylmuramyl-tripeptide amidase (periplasm) | N-Acetyl-D-glucosamine(anhydrous)N-Acetylmuramyl-tripeptide + H2O -> L-alanine-D-glutamate-meso-2,6-diaminoheptanedioate + N-Acetyl-D-glucosamine(anhydrous)N-Acetylmuramic acid | periplasm | - | k141_17_12 or k141_50_38 | -
3PEPTabcpp: Tripeptide (LalaDgluMdap) transport via ABC system (periplasm) | L-alanine-D-glutamate-meso-2,6-diaminoheptanedioate [periplasm] + ATP [cytosol] + H2O [cytosol] -> L-alanine-D-glutamate-meso-2,6-diaminoheptanedioate [cytosol] + ADP [cytosol] + H+ [cytosol] + Phosphate [cytosol] | several | - | k141_59_35 or (k141_15_95 and k141_15_96) or (k141_15_95 and k141_15_96 and k141_39_123) or (k141_15_95 and k141_15_96 and k141_39_123 and k141_39_125) | -
UM3PL: UDP-N-acetylmuramate:L-alanyl-gamma-D-glutamyl-meso-diaminopimelate ligase | L-alanine-D-glutamate-meso-2,6-diaminoheptanedioate + ATP + UDP-N-acetylmuramate -> ADP + H+ + Phosphate + UDP-N-acetylmuramoyl-L-alanyl-D-gamma-glutamyl-meso-2,6-diaminopimelate | cytosol | - | k141_17_48 | -
AGM4PApp: N-Acetyl-D-glucosamine(anhydrous)N-Acetylmuramyl-tetrapeptide amidase (periplasm) | N-Acetyl-D-glucosamine(anhydrous)N-Acetylmuramyl-tetrapeptide + H2O -> L-alanine-D-glutamate-meso-2,6-diaminoheptanedioate-D-alanine + N-Acetyl-D-glucosamine(anhydrous)N-Acetylmuramic acid | periplasm | - | k141_17_12 or k141_50_38 | -
4PCPpp: Tetrapeptide L,D-carboxypeptidase (periplasm) | L-alanine-D-glutamate-meso-2,6-diaminoheptanedioate-D-alanine + H2O -> L-alanine-D-glutamate-meso-2,6-diaminoheptanedioate + D-Alanine | periplasm | - | k141_17_12 | -
4PEPTabcpp: Tetrapeptide (LalaDgluMdapDala) transport via ABC system (periplasm) | L-alanine-D-glutamate-meso-2,6-diaminoheptanedioate-D-alanine [periplasm] + ATP [cytosol] + H2O [cytosol] -> L-alanine-D-glutamate-meso-2,6-diaminoheptanedioate-D-alanine [cytosol] + ADP [cytosol] + H+ [cytosol] + Phosphate [cytosol] | several | - | k141_59_35 or (k141_15_95 and k141_15_96) or (k141_15_95 and k141_15_96 and k141_39_125) or (k141_15_95 and k141_15_96 and k141_39_123 and k141_39_125) | -
UM4PL: UDP-N-acetylmuramate:L-alanyl-gamma-D-glutamyl-meso-diaminopimelate-D-alanine ligase | L-alanine-D-glutamate-meso-2,6-diaminoheptanedioate-D-alanine + ATP + UDP-N-acetylmuramate -> ADP + H+ + Phosphate + UDP-N-acetylmuramoyl-L-alanyl-D-gamma-glutamyl-meso-2,6-diaminopimelate-D-alanine | cytosol | - | k141_17_48 | -
UM4PCP: UDP-N-acetylmuramoyl-L-alanyl-D-gamma-glutamyl-meso-2,6-diaminopimelate-D-alanine L,D-carboxypeptidase | H2O + UDP-N-acetylmuramoyl-L-alanyl-D-gamma-glutamyl-meso-2,6-diaminopimelate-D-alanine -> D-Alanine + UDP-N-acetylmuramoyl-L-alanyl-D-gamma-glutamyl-meso-2,6-diaminopimelate | cytosol | - | - | -
AGM4PCPpp: N-Acetyl-D-glucosamine(anhydrous)N-Acetylmuramyl-tetrapeptide L,D-carboxypeptidase (periplasmic) | N-Acetyl-D-glucosamine(anhydrous)N-Acetylmuramyl-tetrapeptide + H2O -> D-Alanine + N-Acetyl-D-glucosamine(anhydrous)N-Acetylmuramyl-tripeptide | periplasm | - | k141_17_12 | -
MDDEP4pp: Murein D,D-endopeptidase (murein4px4px4p) (periplasm) | H2O + Three disacharide linked murein units (tetrapeptide crosslinked tetrapeptide (A2pm->D-ala) & tetrapeptide corsslinked tetrapeptide (A2pm->D-ala)) (middle of chain) -> Three disacharide linked murein units (tetrapeptide crosslinked tetrapeptide (A2pm->D-ala), one uncrosslinked tetrapaptide) (middle of chain) | periplasm | - | k141_17_12 or k141_39_65 | -
MLTGY4pp: Murein lytic transglycosylase (murein4px4p4p) (periplasm) | Three disacharide linked murein units (tetrapeptide crosslinked tetrapeptide (A2pm->D-ala), one uncrosslinked tetrapaptide) (middle of chain) -> N-Acetyl-D-glucosamine(anhydrous)N-Acetylmuramyl-tetrapeptide + Two disacharide linked murein units, tetrapeptide corsslinked tetrapeptide (A2pm->D-ala) (middle of chain) | periplasm | - | k141_50_60 | -
MDDEP1pp: Murein D,D-endopeptidase (murein4px4p) (periplasm) | H2O + Two disacharide linked murein units, tetrapeptide corsslinked tetrapeptide (A2pm->D-ala) (middle of chain) -> Two linked disacharide tetrapeptide murein units (uncrosslinked, middle of chain) | periplasm | - | k141_17_12 or k141_39_65 | -
MLTGY1pp: Murein lytic transglycosylase (murein4p4p) (periplasm) | Two linked disacharide tetrapeptide murein units (uncrosslinked, middle of chain) -> 2 N-Acetyl-D-glucosamine(anhydrous)N-Acetylmuramyl-tetrapeptide | periplasm | - | k141_50_60 | -
MLDEP1pp: Murein L,D-endopeptidase (murein3px3p) (periplasm) | H2O + Two disacharide linked murein units, tripeptide crosslinked tripeptide (A2pm->A2pm) (middle of chain) -> Two linked disacharide tripeptide murein units (uncrosslinked, middle of chain) | periplasm | - | k141_39_330 or k141_39_65 | -
MLTGY3pp: Murein lytic transglycosylase (murein3p3p) (periplasm) | Two linked disacharide tripeptide murein units (uncrosslinked, middle of chain) -> 2 N-Acetyl-D-glucosamine(anhydrous)N-Acetylmuramyl-tripeptide | periplasm | - | k141_50_60 | -
MLDEP2pp: Murein L,D-endopeptidase (murein5px3p) (periplasm) | H2O + Two disacharide linked murein units, pentapeptide corsslinked tripeptide (A2pm->A2pm) (middle of chain) -> Two linked disacharide pentapeptide and tripeptide murein units (uncrosslinked, middle of chain) | periplasm | - | k141_39_330 or k141_39_65 | -